Phenylalanine metabolism in Rickettsia prowazekii str. NMRC Madrid E
Subsystem of 1290427.3 (emmamglass/PATHGENN), a genome-scale metabolic model of Rickettsia prowazekii str. NMRC Madrid E. It holds 10 reactions and 7 genes.
The model file names no subsystems; reactions are grouped by the subsystem or pathway that their identifiers have in BiGG, VMH, KEGG or MetaCyc, so a group may be only a fragment of its pathway.
The model names genes by KEGG entries, such as vei:Veis_0353. These are probably homologs, not this organism's own genes.

- 2-Phenylacetamide + H2O + H+ <=> NH3 + PACT in the cytosol. 2-phenylacetamide amidohydrolase (EC 3.5.1.4), encoded by vei:Veis_0353 or lagg:B0E33_10030.
- PACT + ATP + CoA => Phenylacetyl-CoA + PPi + AMP + 2 H+ in the cytosol. Phenylacetate-Coa Ligase (EC 6.2.1.30), encoded by dalk:DSCA_28400.
- (3S)-3-Hydroxyadipyl-CoA + NAD <=> 3-Oxoadipyl-CoA + NADH + H+ in the cytosol. 3-Hydroxyadipyl-Coa Dehydrogenase (EC 1.1.1.157, 1.1.1.35), encoded by rpn:H374_5070.
- (3S)-3-Hydroxyadipyl-CoA <=> 5-Carboxy-2-pentenoyl-CoA + H2O in the cytosol. 2,3-Dehydroadipyl-Coa Hydratase (EC 4.2.1.17), encoded by rpn:H374_5070.
- Feruloyl-CoA + H2O <=> 4-Hydroxy-3-methoxyphenyl-beta-hydroxypropionyl-CoA in the cytosol. trans-feruloyl-CoA hydro-lyase (EC 4.2.1.101), encoded by rsv:Rsl_444.
- 4-Hydroxy-3-methoxyphenyl-beta-hydroxypropionyl-CoA <=> Vanillin + Acetyl-CoA in the cytosol. 3-Hydroxy-3-(4-Hydroxy-3-Methoxyphenyl)Propionyl-Coa:Vanillin Lyase (Acetyl-Coa-Forming) (EC 4.1.2.41), encoded by rsv:Rsl_444.
- L-Glutamate + Phenylpyruvate <=> 2-Oxoglutarate + L-Phenylalanine in the cytosol. Phenylalanine Transaminase (EC 2.6.1.1, 2.6.1.5, 2.6.1.57), encoded by rpr:RP091.
- 2-Hydroxy-6-ketononatrienedioate + H2O => Oxopent-4-enoate + H+ + Fumarate in the cytosol. 2-hydroxy-6-ketononotrienedioate hydrolase (EC 3.7.1.-, 3.7.1.14), encoded by cagg:HYG79_03265.
- 2-Hydroxy-6-oxonona-2,4-diene-1,9-dioate + H2O => Succinate + H+ + Oxopent-4-enoate in the cytosol. 2-Hydroxy-6-Oxonona-2,4-Diene-1,9-Dioate Succinylhydrolase (EC 3.7.1.-, 3.7.1.14), encoded by cagg:HYG79_03265.
- H+ + Phenylpyruvate => alpha-Tolualdehyde + CO2 in the cytosol. Phenylpyruvate Decarboxylase (EC 4.1.1.-, 4.1.1.43, 4.1.4.3), no gene assigned.

Genes: dalk:DSCA_28400, vei:Veis_0353, lagg:B0E33_10030, rpn:H374_5070, rsv:Rsl_444, rpr:RP091, cagg:HYG79_03265